KBase model GCF_000007785.1: Pyruvate metabolism
Organism: Enterococcus faecalis V583
10 reactions and 14 genes.
The model file names no subsystems; reactions are grouped by the subsystem or pathway that their identifiers have in BiGG, VMH, KEGG or MetaCyc, so a group may be only a fragment of its pathway.

- Oxaloacetate + H+ ⇌ CO2 + Pyruvate in the cytosol. oxaloacetate carboxy-lyase (pyruvate-forming) (EC 1.1.1.38, 1.1.1.40, 4.1.1.112), encoded by EF3317 or EF3325 or EF3324 or EF3316. KEGG R00217.
- 2 Cytochrome c3+ + D-Lactate ⇌ Pyruvate + 2 H+ + 2 Cytochrome c2+ in the cytosol. (R)-Lactate:ferricytochrome-c 2-oxidoreductase (EC 1.1.2.4), encoded by EF2295. KEGG R00197.
- NAD + D-Lactate ⇌ NADH + Pyruvate + H+ in the cytosol. (R)-Lactate:NAD+ oxidoreductase (EC 1.1.1.28), encoded by EF2295. KEGG R00704.
- 2 Cytochrome c3+ + L-Lactate ⇌ Pyruvate + 2 H+ + 2 Cytochrome c2+ in the cytosol. (S)-Lactate:ferricytochrome-c 2-oxidoreductase (EC 1.1.2.3), encoded by EF0255 and EF0641. KEGG R00196.
- ATP + Phosphate + Pyruvate ⇌ PPi + AMP + Phosphoenolpyruvate + 2 H+ in the cytosol. ATP:pyruvate,phosphate phosphotransferase (EC 2.7.9.1), encoded by EF1024. KEGG R00206.
- Acetyl-CoA + Formate ⇌ CoA + Pyruvate in the cytosol. Acetyl-CoA:formate C-acetyltransferase (EC 2.3.1.54), encoded by EF1613 or EF1612. KEGG R00212.
- H2O + NAD + L-Lactaldehyde ⇌ NADH + 2 H+ + L-Lactate in the cytosol. (S)-lactaldehyde:NAD+ oxidoreductase (EC 1.2.1.-, 1.2.1.21, 1.2.1.22), encoded by EF0253. KEGG R01446.
- NADP + L-Malate → NADPH + CO2 + Pyruvate in the cytosol. (S)-Malate:NADP+ oxidoreductase(oxaloacetate-decarboxylating) (EC 1.1.1.40), encoded by EF1206. KEGG R00216.
- H2O + (R)-S-Lactoylglutathione → GSH + H+ + D-Lactate in the cytosol. (R)-S-Lactoylglutathione hydrolase (EC 3.1.2.6), encoded by EF2432. KEGG R01736.
- (R)-S-Lactoylglutathione ⇌ GSH + 2-Oxopropanal in the cytosol. (R)-S-Lactoylglutathione methylglyoxal-lyase (isomerizing) (EC 4.4.1.5), encoded by EF1140. KEGG R02530.